One subsystem of Path2Models BMID000000142406, a genome-scale metabolic model of Escherichia coli (strain ATCC 33849 / DSM 4235 / NCIB 12045 / K12 / DH1): 7 reactions and 22 genes.
The model assigns no subsystems; reactions are grouped by the KEGG pathway of their KEGG reaction, so a group may be only a fragment of its pathway. Arrows are two-way because the pipeline did not curate directions.

reaction | equation | compartment | EC | gene rule | PMID
L-Glutamine amidohydrolase | H2O + L-glutamine zwitterion <=> NH4(+) + L-glutamate | intracellular | 1.4.1.13, 1.4.7.1, 3.5.1.2, 3.5.1.38, 4.3.3.6, 6.3.5.4, 6.3.5.5 | EcDH1_2122 or EcDH1_3125 or EcDH1_4116 or MetaCyc_GJMW_503_MONOMER or MetaCyc_GJMW_822_MONOMER or MetaCyc_GJMW_1231_MONOMER or MetaCyc_GJMW_3022_MONOMER or MetaCyc_GJMW_3644_MONOMER or MetaCyc_GJMW_3645_MONOMER or MetaCyc_GJMW_504_MONOMER or MetaCyc_GJMW_2169_MONOMER or MetaCyc_GJMW_3192_MONOMER | -
L-Glutamate:NADP+ oxidoreductase (deaminating) | H2O + NADP(+) + L-glutamate <=> H(+) + NH4(+) + 2-oxoglutarate + NADPH | intracellular | 1.4.1.13, 1.4.1.2, 1.4.1.3, 1.4.1.4 | EcDH1_1881 or EcDH1_0494 or EcDH1_0495 or MetaCyc_GJMW_503_MONOMER or MetaCyc_GJMW_822_MONOMER or MetaCyc_GJMW_1231_MONOMER or MetaCyc_GJMW_1926_MONOMER | -
L-glutamate:NAD+ oxidoreductase (deaminating) | H2O + NAD(+) + L-glutamate <=> H(+) + NADH(2-) + NH4(+) + 2-oxoglutarate | intracellular | 1.4.1.2, 1.4.1.3, 1.4.1.4 | EcDH1_1881 or EcDH1_0494 or EcDH1_0495 | -
D-Glutamine amidohydrolase | NH4(+) + D-glutamate <=> D-glutamine + H2O | intracellular | 3.5.1.2, 3.5.1.35, 3.5.1.38 | EcDH1_2122 or EcDH1_3125 | -
glutamate racemase | L-glutamate <=> D-glutamate | intracellular | 5.1.1.3 | EcDH1_4019 or MetaCyc_GJMW_4117_MONOMER | -
UDP-N-acetylmuramoyl-L-alanine:D-glutamate ligase(ADP-forming) | H(+) + ADP + phosphate + UDP-N-acetylmuramoyl-L-alanyl-D-glutamate(4-) <=> UDP-N-acetylmuramoyl-L-alaninate(3-) + ATP + D-glutamate | intracellular | 6.3.2.9 | EcDH1_3512 or MetaCyc_GJMW_3590_MONOMER | -
UDP-N-acetylmuramate:L-alanine ligase (ADP-forming) | H(+) + UDP-N-acetylmuramoyl-L-alaninate(3-) + ADP + phosphate <=> ATP + L-alanine zwitterion + UDP-N-acetyl-alpha-D-muramate | intracellular | 6.3.2.8 | EcDH1_3509 or MetaCyc_GJMW_3587_MONOMER | -

Genes: EcDH1_1881, EcDH1_0494, EcDH1_0495, MetaCyc_GJMW_503_MONOMER, MetaCyc_GJMW_822_MONOMER, MetaCyc_GJMW_1231_MONOMER, MetaCyc_GJMW_1926_MONOMER, EcDH1_2122, EcDH1_3125, EcDH1_4116, MetaCyc_GJMW_3022_MONOMER, MetaCyc_GJMW_3644_MONOMER, MetaCyc_GJMW_3645_MONOMER, MetaCyc_GJMW_504_MONOMER, MetaCyc_GJMW_2169_MONOMER, MetaCyc_GJMW_3192_MONOMER, EcDH1_3509, MetaCyc_GJMW_3587_MONOMER, EcDH1_3512, MetaCyc_GJMW_3590_MONOMER, EcDH1_4019, MetaCyc_GJMW_4117_MONOMER

Subsystem: D-Glutamine and D-glutamate metabolism